AGORA2 Helicobacter pylori HP250AFiV: Transport, periplasmatic
Organism: Helicobacter pylori HP250AFiV
213 reactions.
Reactions are grouped by the subsystem they have in other AGORA2 strains.

- 7-Aminoclonazepam [extracellular] <=> 7-Aminoclonazepam [periplasm]. 7-Aminoclonazepam diffusion extracellular to periplasm, no gene assigned.
- 7-Aminoclonazepam [periplasm] <=> 7-Aminoclonazepam [cytoplasm]. 7-Aminoclonazepam transport, reversible, hypothetical reaction, periplasmatic, no gene assigned.
- Acetoacetate [extracellular] <=> Acetoacetate [periplasm]. acetoacetate diffusion extracellular to periplasm, no gene assigned.
- Acetoacetate [periplasm] + H+ [periplasm] <=> Acetoacetate [cytoplasm] + H+ [cytoplasm]. Acetoacetate Transport via Proton Symport, periplasmatic, no gene assigned.
- Acetate [extracellular] <=> Acetate [periplasm]. acetate diffusion extracellular to periplasm, no gene assigned.
- Acetate [periplasm] <=> Acetate [cytoplasm]. acetate transporter, periplasmatic, no gene assigned.
- Adenosylcobalamin [extracellular] <=> Adenosylcobalamin [periplasm]. Adenosylcobalamin diffusion extracellular to periplasm, no gene assigned.
- Adenosylcobalamin [periplasm] + ATP [cytoplasm] + H2O [cytoplasm] => Adenosylcobalamin [cytoplasm] + ADP [cytoplasm] + H+ [cytoplasm] + phosphate [cytoplasm]. Adenosylcobalamin transport via ABC system, periplasmatic, no gene assigned.
- 2-Oxoglutarate [extracellular] <=> 2-Oxoglutarate [periplasm]. 2-Oxoglutarate diffusion extracellular to periplasm, no gene assigned.
- 2-Oxoglutarate [periplasm] + H+ [periplasm] <=> 2-Oxoglutarate [cytoplasm] + H+ [cytoplasm]. 2-oxoglutarate reversible transport via symport, periplasmatic, no gene assigned.
- L-alanyl-L-aspartate [extracellular] <=> L-alanyl-L-aspartate [periplasm]. L-alanyl-L-aspartate diffusion extracellular to periplasm, no gene assigned.
- L-alanyl-L-aspartate [periplasm] + ATP [cytoplasm] + H2O [cytoplasm] => ADP [cytoplasm] + L-alanyl-L-aspartate [cytoplasm] + H+ [cytoplasm] + phosphate [cytoplasm]. L-alanyl-L-aspartate transport via ABC system, periplasmatic, no gene assigned.
- L-alanyl-L-glutamine [extracellular] <=> L-alanyl-L-glutamine [periplasm]. L-alanyl-L-glutamine diffusion extracellular to periplasm, no gene assigned.
- L-alanyl-L-glutamine [periplasm] + ATP [cytoplasm] + H2O [cytoplasm] => ADP [cytoplasm] + L-alanyl-L-glutamine [cytoplasm] + H+ [cytoplasm] + phosphate [cytoplasm]. L-alanyl-L-glutamine transport via ABC system, periplasmatic, no gene assigned.
- L-alanyl-L-glutamate [extracellular] <=> L-alanyl-L-glutamate [periplasm]. L-alanyl-L-glutamate diffusion extracellular to periplasm, no gene assigned.
- L-alanyl-L-glutamate [periplasm] + ATP [cytoplasm] + H2O [cytoplasm] => ADP [cytoplasm] + L-alanyl-L-glutamate [cytoplasm] + H+ [cytoplasm] + phosphate [cytoplasm]. L-alanyl-L-glutamate transport via ABC system, periplasmatic, no gene assigned.
- L-alanylglycine [extracellular] <=> L-alanylglycine [periplasm]. L-alanylglycine diffusion extracellular to periplasm, no gene assigned.
- L-alanylglycine [periplasm] + ATP [cytoplasm] + H2O [cytoplasm] => ADP [cytoplasm] + L-alanylglycine [cytoplasm] + H+ [cytoplasm] + phosphate [cytoplasm]. L-alanylglycine transport via ABC system, periplasmatic, no gene assigned.
- L-alanyl-L-histidine [extracellular] <=> L-alanyl-L-histidine [periplasm]. L-alanyl-L-histidine diffusion extracellular to periplasm, no gene assigned.
- L-alanyl-L-histidine [periplasm] + ATP [cytoplasm] + H2O [cytoplasm] => ADP [cytoplasm] + L-alanyl-L-histidine [cytoplasm] + H+ [cytoplasm] + phosphate [cytoplasm]. L-alanyl-L-histidine transport via ABC system, periplasmatic, no gene assigned.
- L-alanyl-L-leucine [extracellular] <=> L-alanyl-L-leucine [periplasm]. L-alanyl-L-leucine diffusion extracellular to periplasm, no gene assigned.
- L-alanyl-L-leucine [periplasm] + ATP [cytoplasm] + H2O [cytoplasm] => ADP [cytoplasm] + L-alanyl-L-leucine [cytoplasm] + H+ [cytoplasm] + phosphate [cytoplasm]. L-alanyl-L-leucine transport via ABC system, periplasmatic, no gene assigned.
- L-alanyl-L-threonine [extracellular] <=> L-alanyl-L-threonine [periplasm]. L-alanyl-L-threonine diffusion extracellular to periplasm, no gene assigned.
- L-alanyl-L-threonine [periplasm] + ATP [cytoplasm] + H2O [cytoplasm] => ADP [cytoplasm] + L-alanyl-L-threonine [cytoplasm] + H+ [cytoplasm] + phosphate [cytoplasm]. L-alanyl-L-threonine transport via ABC system, periplasmatic, no gene assigned.
- L-alanine [extracellular] <=> L-alanine [periplasm]. L-alanine diffusion extracellular to periplasm, no gene assigned.
- L-alanine [periplasm] + H+ [periplasm] <=> L-alanine [cytoplasm] + H+ [cytoplasm]. L-Alanine Reversible Transport via Proton Symport, periplasmatic, no gene assigned.
- 7-Amino Nitrozepam [extracellular] <=> 7-Amino Nitrozepam [periplasm]. 7-Amino Nitrozepam diffusion extracellular to periplasm, no gene assigned.
- 7-Amino Nitrozepam [periplasm] <=> 7-Amino Nitrozepam [cytoplasm]. 7-Amino Nitrozepam transport, reversible, hypothetical reaction, periplasmatic, no gene assigned.
- L-arginine [extracellular] <=> L-arginine [periplasm]. L-arginine diffusion extracellular to periplasm, no gene assigned.
- L-arginine [periplasm] + H+ [periplasm] => L-arginine [cytoplasm] + H+ [cytoplasm]. L arginine transport in via proton symport, periplasmatic, no gene assigned.
- L-asparagine [extracellular] <=> L-asparagine [periplasm]. L-asparagine diffusion extracellular to periplasm, no gene assigned.
- L-asparagine [periplasm] + H+ [periplasm] <=> L-asparagine [cytoplasm] + H+ [cytoplasm]. L-asparagine reversible transport via proton symport, periplasmatic, no gene assigned.
- L-aspartate [extracellular] <=> L-aspartate [periplasm]. L-aspartate diffusion extracellular to periplasm, no gene assigned.
- L-aspartate [periplasm] + H+ [periplasm] <=> L-aspartate [cytoplasm] + H+ [cytoplasm]. L-aspartate reversible transport via proton symport, periplasmatic, no gene assigned.
- Biotin [extracellular] <=> Biotin [periplasm]. Biotin diffusion extracellular to periplasm, no gene assigned.
- Butyrate [extracellular] <=> Butyrate [periplasm]. butyrate diffusion extracellular to periplasm, no gene assigned.
- Butyrate [periplasm] + H+ [periplasm] <=> Butyrate [cytoplasm] + H+ [cytoplasm]. Butyrate Transport via Proton Symport, Reversible, periplasmatic, no gene assigned.
- Benzamide [periplasm] + H+ [periplasm] <=> Benzamide [cytoplasm] + H+ [cytoplasm]. Benzamide transport via proton symport, periplasm, no gene assigned.
- benzoate [cytoplasm] => benzoate [periplasm]. beta-glucuronidase reaction product export Benzoate, periplasmatic, no gene assigned.
- benzoate [extracellular] <=> benzoate [periplasm]. benzoate diffusion extracellular to periplasm, no gene assigned.
- chenodeoxycholate [extracellular] <=> chenodeoxycholate [periplasm]. chenodeoxycholate diffusion extracellular to periplasm, no gene assigned.
- calcium(2+) [extracellular] <=> calcium(2+) [periplasm]. calcium(2+) diffusion extracellular to periplasm (EC 3.6.3.8), no gene assigned.
- calcium(2+) [periplasm] + H+ [cytoplasm] => calcium(2+) [cytoplasm] + H+ [periplasm]. Calcium transport via proton antiport, irreversible, periplasmatic, no gene assigned.
- L-cysteinylglycine [extracellular] <=> L-cysteinylglycine [periplasm]. L-cysteinylglycine diffusion extracellular to periplasm, no gene assigned.
- ATP [cytoplasm] + L-cysteinylglycine [periplasm] + H2O [cytoplasm] => ADP [cytoplasm] + L-cysteinylglycine [cytoplasm] + H+ [cytoplasm] + phosphate [cytoplasm]. L-cysteinylglycine transport via ABC system, periplasmatic, no gene assigned.
- Chloramphenicol [extracellular] <=> Chloramphenicol [periplasm]. Chloramphenicol diffusion extracellular to periplasm, no gene assigned.
- Chloramphenicol [periplasm] <=> Chloramphenicol [cytoplasm]. Chloramphenicol transport, reversible, hypothetical reaction, periplasmatic, no gene assigned.
- Cholate [extracellular] <=> Cholate [periplasm]. Cholate diffusion extracellular to periplasm, no gene assigned.
- Chloride [extracellular] <=> Chloride [periplasm]. Chloride diffusion extracellular to periplasm, no gene assigned.
- Chloride [periplasm] <=> Chloride [cytoplasm]. Major Facilitator(MFS) TCDB:2.A.1.14.6, periplasmatic, no gene assigned.
- CO2 [extracellular] <=> CO2 [periplasm]. carbon dioxide diffusion extracellular to periplasm, no gene assigned.
- CO2 [periplasm] <=> CO2 [cytoplasm]. CO2 Transporter via Diffusion, periplasmatic, no gene assigned.
- Co2+ [extracellular] <=> Co2+ [periplasm]. Co2+ diffusion extracellular to periplasm, no gene assigned.
- Co2+ [cytoplasm] <=> Co2+ [periplasm]. cobalt transport in/out via permease (no H+), periplasmatic, no gene assigned.
- Cu2+ [extracellular] <=> Cu2+ [periplasm]. Cu2+ diffusion extracellular to periplasm, no gene assigned.
- ATP [cytoplasm] + Cu2+ [periplasm] + H2O [cytoplasm] => ADP [cytoplasm] + Cu2+ [cytoplasm] + H+ [cytoplasm] + phosphate [cytoplasm]. Copper transport via ABC system, periplasmatic, no gene assigned.
- L-cysteine [extracellular] <=> L-cysteine [periplasm]. L-cysteine diffusion extracellular to periplasm, no gene assigned.
- L-cysteine [periplasm] + H+ [periplasm] <=> L-cysteine [cytoplasm] + H+ [cytoplasm]. L-cysteine reversible transport via proton symport, periplasmatic, no gene assigned.
- Clonazepam [extracellular] <=> Clonazepam [periplasm]. Clonazepam diffusion extracellular to periplasm, no gene assigned.
- Clonazepam [periplasm] <=> Clonazepam [cytoplasm]. Clonazepam transport, reversible, hypothetical reaction, periplasmatic, no gene assigned.
- deoxycholic acid [extracellular] <=> deoxycholic acid [periplasm]. deoxycholic acid diffusion extracellular to periplasm, no gene assigned.
- glycochenodeoxycholate [extracellular] <=> glycochenodeoxycholate [periplasm]. glycochenodeoxycholate diffusion extracellular to periplasm, no gene assigned.
- Fe2+ [extracellular] <=> Fe2+ [periplasm]. Fe2+ diffusion extracellular to periplasm, no gene assigned.
- ATP [cytoplasm] + Fe2+ [periplasm] + H2O [cytoplasm] => ADP [cytoplasm] + Fe2+ [cytoplasm] + H+ [cytoplasm] + phosphate [cytoplasm]. iron (II) transport via ABC system, periplasmatic, no gene assigned.
- Fe3+ [extracellular] <=> Fe3+ [periplasm]. Fe3+ diffusion extracellular to periplasm, no gene assigned.
- ATP [cytoplasm] + Fe3+ [periplasm] + H2O [cytoplasm] => ADP [cytoplasm] + Fe3+ [cytoplasm] + H+ [cytoplasm] + phosphate [cytoplasm]. iron (III) transport via ABC system, periplasmatic (EC 3.6.3.30), no gene assigned.
- Folate [extracellular] <=> Folate [periplasm]. Folate diffusion extracellular to periplasm, no gene assigned.
- Folate [periplasm] + H+ [periplasm] <=> Folate [cytoplasm] + H+ [cytoplasm]. FOLt, periplasmatic, no gene assigned.
- Fumarate [extracellular] <=> Fumarate [periplasm]. Fumarate diffusion extracellular to periplasm, no gene assigned.
- Fumarate [periplasm] + H+ [periplasm] <=> Fumarate [cytoplasm] + H+ [cytoplasm]. fumarate reversible transport via symport, periplasmatic, no gene assigned.
- D-Galactose [extracellular] <=> D-Galactose [periplasm]. D-Galactose diffusion extracellular to periplasm, no gene assigned.
- D-Galactose [periplasm] + 2 H+ [periplasm] <=> D-Galactose [cytoplasm] + 2 H+ [cytoplasm]. D-Galactose Transport via Proton Symport, periplasmatic, no gene assigned.
- glycocholate [extracellular] <=> glycocholate [periplasm]. Glycocholate diffusion extracellular to periplasm, no gene assigned.
- D-gluconate [extracellular] <=> D-gluconate [periplasm]. D-gluconate diffusion extracellular to periplasm, no gene assigned.
- D-gluconate [periplasm] + H+ [periplasm] <=> D-gluconate [cytoplasm] + H+ [cytoplasm]. D-gluconate transport via proton symport, reversible, periplasmatic, no gene assigned.
- D-glucose [extracellular] <=> D-glucose [periplasm]. D-glucose diffusion extracellular to periplasm, no gene assigned.
- D-glucose [periplasm] + H+ [periplasm] => D-glucose [cytoplasm] + H+ [cytoplasm]. D-glucose transport in via proton symport, periplasmatic, no gene assigned.
- L-glutamine [extracellular] <=> L-glutamine [periplasm]. L-glutamine diffusion extracellular to periplasm, no gene assigned.
- L-glutamate [extracellular] <=> L-glutamate [periplasm]. L-glutamate diffusion extracellular to periplasm, no gene assigned.
- L-glutamate [periplasm] + Sodium [periplasm] <=> L-glutamate [cytoplasm] + Sodium [cytoplasm]. Na+/glutamate symport (reversible), periplasmatic, no gene assigned.
- Glycyl-L-asparagine [extracellular] <=> Glycyl-L-asparagine [periplasm]. Glycyl-L-asparagine diffusion extracellular to periplasm, no gene assigned.
- ATP [cytoplasm] + Glycyl-L-asparagine [periplasm] + H2O [cytoplasm] => ADP [cytoplasm] + Glycyl-L-asparagine [cytoplasm] + H+ [cytoplasm] + phosphate [cytoplasm]. Glycyl-L-asparagine transport via ABC system, periplasmatic, no gene assigned.
- Glycyl-L-aspartate [extracellular] <=> Glycyl-L-aspartate [periplasm]. Glycyl-L-aspartate diffusion extracellular to periplasm, no gene assigned.
- ATP [cytoplasm] + Glycyl-L-aspartate [periplasm] + H2O [cytoplasm] => ADP [cytoplasm] + Glycyl-L-aspartate [cytoplasm] + H+ [cytoplasm] + phosphate [cytoplasm]. Glycyl-L-aspartate transport via ABC system, periplasmatic, no gene assigned.
- glycine betaine [extracellular] <=> glycine betaine [periplasm]. glycine betaine diffusion extracellular to periplasm, no gene assigned.
- ATP [cytoplasm] + glycine betaine [periplasm] + H2O [cytoplasm] => ADP [cytoplasm] + glycine betaine [cytoplasm] + H+ [cytoplasm] + phosphate [cytoplasm]. Glycine betaine transport via ABC system, periplasmatic, no gene assigned.
- Gly-Cys [extracellular] <=> Gly-Cys [periplasm]. Gly-Cys diffusion extracellular to periplasm, no gene assigned.
- ATP [cytoplasm] + Gly-Cys [periplasm] + H2O [cytoplasm] => ADP [cytoplasm] + Gly-Cys [cytoplasm] + H+ [cytoplasm] + phosphate [cytoplasm]. Gly-Cys ABC transporter, periplasmatic, no gene assigned.
- Glycerol [extracellular] <=> Glycerol [periplasm]. Glycerol diffusion extracellular to periplasm, no gene assigned.
- Glycerol [cytoplasm] <=> Glycerol [periplasm]. Glycerol Transport via Channel, periplasmatic, no gene assigned.
- Glycyl-L-glutamine [extracellular] <=> Glycyl-L-glutamine [periplasm]. Glycyl-L-glutamine diffusion extracellular to periplasm, no gene assigned.
- ATP [cytoplasm] + Glycyl-L-glutamine [periplasm] + H2O [cytoplasm] => ADP [cytoplasm] + Glycyl-L-glutamine [cytoplasm] + H+ [cytoplasm] + phosphate [cytoplasm]. Glycyl-L-glutamine transport via ABC system, periplasmatic, no gene assigned.
- Glycyl-L-glutamate [extracellular] <=> Glycyl-L-glutamate [periplasm]. Glycyl-L-glutamate diffusion extracellular to periplasm, no gene assigned.
- ATP [cytoplasm] + Glycyl-L-glutamate [periplasm] + H2O [cytoplasm] => ADP [cytoplasm] + Glycyl-L-glutamate [cytoplasm] + H+ [cytoplasm] + phosphate [cytoplasm]. Glycyl-L-glutamate transport via ABC system, periplasmatic, no gene assigned.
- Glycylleucine [extracellular] <=> Glycylleucine [periplasm]. Glycylleucine diffusion extracellular to periplasm, no gene assigned.
- Glycylleucine [periplasm] + H+ [periplasm] => Glycylleucine [cytoplasm] + H+ [cytoplasm]. Transport of Glycylleucine by the Apical Pept1 Amino Acid Transporters, periplasmatic, no gene assigned.
- Glycyl-L-methionine [extracellular] <=> Glycyl-L-methionine [periplasm]. Glycyl-L-methionine diffusion extracellular to periplasm, no gene assigned.
- ATP [cytoplasm] + Glycyl-L-methionine [periplasm] + H2O [cytoplasm] => ADP [cytoplasm] + Glycyl-L-methionine [cytoplasm] + H+ [cytoplasm] + phosphate [cytoplasm]. Glycyl-L-methionine transport via ABC system, periplasmatic, no gene assigned.
- Glycylphenylalanine [extracellular] <=> Glycylphenylalanine [periplasm]. Glycylphenylalanine diffusion extracellular to periplasm, no gene assigned.
- ATP [cytoplasm] + Glycylphenylalanine [periplasm] + H2O [cytoplasm] => ADP [cytoplasm] + Glycylphenylalanine [cytoplasm] + H+ [cytoplasm] + phosphate [cytoplasm]. Glycyl-L-phenylalanine transport via ABC system, periplasmatic, no gene assigned.
- Glycylproline [extracellular] <=> Glycylproline [periplasm]. Glycylproline diffusion extracellular to periplasm, no gene assigned.
- ATP [cytoplasm] + Glycylproline [periplasm] + H2O [cytoplasm] => ADP [cytoplasm] + Glycylproline [cytoplasm] + H+ [cytoplasm] + phosphate [cytoplasm]. Glycyl-L-proline transport via ABC system, periplasmatic, no gene assigned.
- Glycyl-L-tyrosine [extracellular] <=> Glycyl-L-tyrosine [periplasm]. Glycyl-L-tyrosine diffusion extracellular to periplasm, no gene assigned.
- ATP [cytoplasm] + Glycyl-L-tyrosine [periplasm] + H2O [cytoplasm] => ADP [cytoplasm] + Glycyl-L-tyrosine [cytoplasm] + H+ [cytoplasm] + phosphate [cytoplasm]. Glycyl-L-tyrosine transport via ABC system, periplasmatic, no gene assigned.
- Glycine [extracellular] <=> Glycine [periplasm]. Glycine diffusion extracellular to periplasm, no gene assigned.
- H2O [extracellular] <=> H2O [periplasm]. Water diffusion extracellular to periplasm, no gene assigned.
- H2O [periplasm] <=> H2O [cytoplasm]. H2O Transport via Diffusion, periplasmatic, no gene assigned.
- Hydrogen sulfide [extracellular] <=> Hydrogen sulfide [periplasm]. Hydrogen sulfide diffusion extracellular to periplasm, no gene assigned.
- Hydrogen sulfide [periplasm] <=> Hydrogen sulfide [cytoplasm]. h2s transport (diffusion), periplasmatic, no gene assigned.
- L-histidine [extracellular] <=> L-histidine [periplasm]. L-histidine diffusion extracellular to periplasm, no gene assigned.
- H+ [periplasm] + L-histidine [periplasm] <=> H+ [cytoplasm] + L-histidine [cytoplasm]. L-histidine reversible transport via proton symport, periplasmatic, no gene assigned.
- Hypoxanthine [extracellular] <=> Hypoxanthine [periplasm]. Hypoxanthine diffusion extracellular to periplasm, no gene assigned.
- Hypoxanthine [periplasm] <=> Hypoxanthine [cytoplasm]. Hypoxanthine Transport, periplasmatic, no gene assigned.
- H+ [extracellular] <=> H+ [periplasm]. proton diffusion extracellular to periplasm, no gene assigned.
- L-isoleucine [extracellular] <=> L-isoleucine [periplasm]. L-isoleucine diffusion extracellular to periplasm, no gene assigned.
- H+ [periplasm] + L-isoleucine [periplasm] <=> H+ [cytoplasm] + L-isoleucine [cytoplasm]. L-isoleucine reversible transport via proton symport, periplasmatic, no gene assigned.
- potassium [extracellular] <=> potassium [periplasm]. potassium diffusion extracellular to periplasm, no gene assigned.
- potassium [periplasm] <=> potassium [cytoplasm]. potassium transport via uniport reversible (facilitated diffusion), periplasmatic, no gene assigned.
- H+ [periplasm] + potassium [periplasm] + Zinc [cytoplasm] <=> H+ [cytoplasm] + potassium [cytoplasm] + Zinc [periplasm]. ZN2t4, periplasmatic, no gene assigned.
- Zinc [extracellular] <=> Zinc [periplasm]. Zinc diffusion extracellular to periplasm, no gene assigned.
- L-lactate [extracellular] <=> L-lactate [periplasm]. L-lactate diffusion extracellular to periplasm, no gene assigned.
- H+ [periplasm] + L-lactate [periplasm] <=> H+ [cytoplasm] + L-lactate [cytoplasm]. L-Lactate Reversible Transport via Proton Symport, periplasmatic, no gene assigned.
- L-leucine [extracellular] <=> L-leucine [periplasm]. L-leucine diffusion extracellular to periplasm, no gene assigned.
- H+ [periplasm] + L-leucine [periplasm] <=> H+ [cytoplasm] + L-leucine [cytoplasm]. L-leucine reversible transport via proton symport, periplasmatic, no gene assigned.
- L-lysine [extracellular] <=> L-lysine [periplasm]. L-lysine diffusion extracellular to periplasm, no gene assigned.
- H+ [periplasm] + L-lysine [cytoplasm] => H+ [cytoplasm] + L-lysine [periplasm]. L-lysine transport out via proton antiport (cytoplasm to extracellular), periplasmatic, no gene assigned.
- Glycodeoxycholic Acid [extracellular] <=> Glycodeoxycholic Acid [periplasm]. Glycodeoxycholic Acid diffusion extracellular to periplasm, no gene assigned.
- L-malate [extracellular] <=> L-malate [periplasm]. (S)-malate(2-) diffusion extracellular to periplasm, no gene assigned.
- L-malate [periplasm] + Sodium [periplasm] <=> L-malate [cytoplasm] + Sodium [cytoplasm]. na1[c]/malate symporter, periplasmatic, no gene assigned.
- H+ [periplasm] + L-malate [periplasm] <=> H+ [cytoplasm] + L-malate [cytoplasm]. L-malate reversible transport via proton symport, periplasmatic, no gene assigned.
- L-methionyl-L-alanine [extracellular] <=> L-methionyl-L-alanine [periplasm]. L-methionyl-L-alanine diffusion extracellular to periplasm, no gene assigned.
- ATP [cytoplasm] + H2O [cytoplasm] + L-methionyl-L-alanine [periplasm] => ADP [cytoplasm] + H+ [cytoplasm] + L-methionyl-L-alanine [cytoplasm] + phosphate [cytoplasm]. L-methionyl-L-alanine transport via ABC system, periplasmatic, no gene assigned.
- L-methionine-R-sulfoxide [extracellular] <=> L-methionine-R-sulfoxide [periplasm]. L-methionine-R-sulfoxide diffusion extracellular to periplasm, no gene assigned.
- ATP [cytoplasm] + H2O [cytoplasm] + L-methionine-R-sulfoxide [periplasm] => ADP [cytoplasm] + H+ [cytoplasm] + L-methionine-R-sulfoxide [cytoplasm] + phosphate [cytoplasm]. L-methionine R-oxide transport via ABC system, periplasmatic, no gene assigned.
- L-Methionine Sulfoxide [extracellular] <=> L-Methionine Sulfoxide [periplasm]. L-Methionine Sulfoxide diffusion extracellular to periplasm, no gene assigned.
- ATP [cytoplasm] + H2O [cytoplasm] + L-Methionine Sulfoxide [periplasm] => ADP [cytoplasm] + H+ [cytoplasm] + L-Methionine Sulfoxide [cytoplasm] + phosphate [cytoplasm]. L-methionine S-oxide transport via ABC system, periplasmatic, no gene assigned.
- D-Methionine [extracellular] <=> D-Methionine [periplasm]. D-Methionine diffusion extracellular to periplasm, no gene assigned.
- ATP [cytoplasm] + H2O [cytoplasm] + D-Methionine [periplasm] => ADP [cytoplasm] + H+ [cytoplasm] + D-Methionine [cytoplasm] + phosphate [cytoplasm]. D-methionine transport via ABC system, periplasmatic, no gene assigned.
- L-methionine [extracellular] <=> L-methionine [periplasm]. L-methionine diffusion extracellular to periplasm, no gene assigned.
- ATP [cytoplasm] + H2O [cytoplasm] + L-methionine [periplasm] => ADP [cytoplasm] + H+ [cytoplasm] + L-methionine [cytoplasm] + phosphate [cytoplasm]. L-methionine transport via ABC system, periplasmatic, no gene assigned.
- magnesium [extracellular] <=> magnesium [periplasm]. magnesium diffusion extracellular to periplasm, no gene assigned.
- ATP [cytoplasm] + H2O [cytoplasm] + magnesium [periplasm] => ADP [cytoplasm] + H+ [cytoplasm] + magnesium [cytoplasm] + phosphate [cytoplasm]. magnesium transport via ABC system, periplasmatic, no gene assigned.
- magnesium [cytoplasm] <=> magnesium [periplasm]. magnesium transport in/out via permease (no H+), periplasmatic, no gene assigned.
- Menaquinone 8 [cytoplasm] <=> Menaquinone 8 [periplasm]. Menaquinone Secretion/ Uptake (Menaquinone 8), periplasmatic, no gene assigned.
- Menaquinone 8 [extracellular] <=> Menaquinone 8 [periplasm]. Menaquinone 8 diffusion extracellular to periplasm, no gene assigned.
- Mn2+ [extracellular] <=> Mn2+ [periplasm]. Mn2+ diffusion extracellular to periplasm, no gene assigned.
- H+ [periplasm] + Mn2+ [periplasm] => H+ [cytoplasm] + Mn2+ [cytoplasm]. manganese transport in via proton symport, periplasmatic, no gene assigned.
- Sodium [extracellular] <=> Sodium [periplasm]. Sodium diffusion extracellular to periplasm, no gene assigned.
- H+ [cytoplasm] + Nicotinate [cytoplasm] <=> H+ [periplasm] + Nicotinate [periplasm]. Nicotinic acid transport by proton symport reversible, periplasmatic, no gene assigned.
- Nicotinate [extracellular] <=> Nicotinate [periplasm]. Nicotinate diffusion extracellular to periplasm, no gene assigned.
- Nitrite [cytoplasm] => Nitrite [periplasm]. nark, periplasmatic, no gene assigned.
- Nitrite [extracellular] <=> Nitrite [periplasm]. Nitrite diffusion extracellular to periplasm, no gene assigned.
- H+ [periplasm] + Sodium [cytoplasm] => H+ [cytoplasm] + Sodium [periplasm]. sodium transport out via proton antiport, periplasmatic, no gene assigned.
- H+ [cytoplasm] + Nicotinamide [cytoplasm] <=> H+ [periplasm] + Nicotinamide [periplasm]. Nicotinamide transport by proton symport reversible, periplasmatic, no gene assigned.
- Nicotinamide [extracellular] <=> Nicotinamide [periplasm]. Nicotinamide diffusion extracellular to periplasm, no gene assigned.
- Nitrosochloramphenicol [extracellular] <=> Nitrosochloramphenicol [periplasm]. Nitrosochloramphenicol diffusion extracellular to periplasm, no gene assigned.
- Nitrosochloramphenicol [periplasm] <=> Nitrosochloramphenicol [cytoplasm]. Nitrosochloramphenicol transport, reversible, hypothetical reaction, periplasmatic, no gene assigned.
- Ammonium [periplasm] <=> Ammonium [cytoplasm]. Transport of Ammonium ion, periplasmatic, no gene assigned.
- Ammonium [extracellular] <=> Ammonium [periplasm]. Ammonium diffusion extracellular to periplasm, no gene assigned.
- nickel [extracellular] <=> nickel [periplasm]. nickel diffusion extracellular to periplasm, no gene assigned.
- ATP [cytoplasm] + H2O [cytoplasm] + nickel [periplasm] => ADP [cytoplasm] + H+ [cytoplasm] + nickel [cytoplasm] + phosphate [cytoplasm]. nickel transport via ABC system, periplasmatic, no gene assigned.
- Nitrazepam, Benzalin, Neozepam [extracellular] <=> Nitrazepam, Benzalin, Neozepam [periplasm]. Nitrazepam, Benzalin, Neozepam diffusion extracellular to periplasm, no gene assigned.
- Nitrazepam, Benzalin, Neozepam [periplasm] <=> Nitrazepam, Benzalin, Neozepam [cytoplasm]. Nitrazepam transport, reversible, hypothetical reaction, periplasmatic, no gene assigned.
- O2 [periplasm] => O2 [cytoplasm]. O2 transport in via diffusion, periplasmatic, no gene assigned.
- O2 [extracellular] <=> O2 [periplasm]. O2 diffusion extracellular to periplasm, no gene assigned.
- Protoheme [extracellular] <=> Protoheme [periplasm]. Protoheme diffusion extracellular to periplasm, no gene assigned.
- ATP [cytoplasm] + H2O [cytoplasm] + Protoheme [periplasm] => ADP [cytoplasm] + H+ [cytoplasm] + Protoheme [cytoplasm] + phosphate [cytoplasm]. Heme transport via ABC system, periplasmatic, no gene assigned.
- L-phenylalanine [extracellular] <=> L-phenylalanine [periplasm]. L-phenylalanine diffusion extracellular to periplasm, no gene assigned.
- H+ [periplasm] + L-phenylalanine [periplasm] <=> H+ [cytoplasm] + L-phenylalanine [cytoplasm]. L-phenylalanine reversible transport via proton symport, periplasmatic, no gene assigned.
- Pimelate [extracellular] <=> Pimelate [periplasm]. Pimelate diffusion extracellular to periplasm, no gene assigned.
- Pimelate [periplasm] <=> Pimelate [cytoplasm]. pimelate transport via diffusion, reversible, periplasmatic, no gene assigned.
- H+ [periplasm] + phosphate [periplasm] <=> H+ [cytoplasm] + phosphate [cytoplasm]. Transport of Orthophosphate, periplasmatic, no gene assigned.
- phosphate [extracellular] <=> phosphate [periplasm]. hydrogenphosphate diffusion extracellular to periplasm, no gene assigned.
- (R)-Pantothenate [extracellular] <=> (R)-Pantothenate [periplasm]. (R)-Pantothenate diffusion extracellular to periplasm, no gene assigned.
- Sodium [periplasm] + (R)-Pantothenate [periplasm] => Sodium [cytoplasm] + (R)-Pantothenate [cytoplasm]. Pantothenate sodium symporter, periplasmatic, no gene assigned.
- H+ [cytoplasm] + Diphosphate [cytoplasm] => H+ [periplasm] + Diphosphate [periplasm]. Diphosphate export via proton symport, periplasmatic, no gene assigned.
- Diphosphate [extracellular] <=> Diphosphate [periplasm]. Diphosphate diffusion extracellular to periplasm, no gene assigned.
- L-proline [extracellular] <=> L-proline [periplasm]. L-proline diffusion extracellular to periplasm, no gene assigned.
- L-proline [periplasm] <=> L-proline [cytoplasm]. Transport of Proline via Pat4, periplasmatic, no gene assigned.
- ATP [cytoplasm] + H2O [cytoplasm] + L-proline [periplasm] => ADP [cytoplasm] + H+ [cytoplasm] + phosphate [cytoplasm] + L-proline [cytoplasm]. L-proline transport via ABC system, periplasmatic, no gene assigned.
- H+ [periplasm] + L-proline [periplasm] => H+ [cytoplasm] + L-proline [cytoplasm]. L proline transport in via proton symport, periplasmatic, no gene assigned.
- Sodium [periplasm] + L-proline [periplasm] => Sodium [cytoplasm] + L-proline [cytoplasm]. Na+/Proline-L Symporter, periplasmatic, no gene assigned.
- Putrescine [extracellular] <=> Putrescine [periplasm]. Putrescine diffusion extracellular to periplasm, no gene assigned.
- H+ [periplasm] + Putrescine [periplasm] => H+ [cytoplasm] + Putrescine [cytoplasm]. putrescine transport in via proton symport, periplasmatic, no gene assigned.
- Pyridoxine [extracellular] <=> Pyridoxine [periplasm]. Pyridoxine diffusion extracellular to periplasm, no gene assigned.
- ATP [cytoplasm] + H2O [cytoplasm] + Pyridoxine [periplasm] => ADP [cytoplasm] + H+ [cytoplasm] + phosphate [cytoplasm] + Pyridoxine [cytoplasm]. Pyridoxine transport via ECF transporter, periplasmatic, no gene assigned.
- Pyridoxal [extracellular] <=> Pyridoxal [periplasm]. Pyridoxal diffusion extracellular to periplasm, no gene assigned.
- ATP [cytoplasm] + H2O [cytoplasm] + Pyridoxal [periplasm] => ADP [cytoplasm] + H+ [cytoplasm] + phosphate [cytoplasm] + Pyridoxal [cytoplasm]. Pyridoxal transport via ECF transporter, periplasmatic, no gene assigned.
- Pyruvate [extracellular] <=> Pyruvate [periplasm]. pyruvate diffusion extracellular to periplasm, no gene assigned.
- H+ [periplasm] + Pyruvate [periplasm] <=> H+ [cytoplasm] + Pyruvate [cytoplasm]. Transport of Pyruvate Reversible via Proton Symport, periplasmatic, no gene assigned.
- Riboflavin [extracellular] <=> Riboflavin [periplasm]. Riboflavin diffusion extracellular to periplasm, no gene assigned.
- H+ [periplasm] + Riboflavin [periplasm] <=> H+ [cytoplasm] + Riboflavin [cytoplasm]. riboflavin transport in via proton symport reversible, periplasmatic, no gene assigned.
- L-serine [extracellular] <=> L-serine [periplasm]. L-serine diffusion extracellular to periplasm, no gene assigned.
- H+ [periplasm] + L-serine [periplasm] => H+ [cytoplasm] + L-serine [cytoplasm]. Major Facilitator (Mfs) Tcdb:2.A.18.8.1, periplasmatic, no gene assigned.
- L-serine [periplasm] <=> L-serine [cytoplasm]. Major Facilitator (Mfs) Tcdb:2.A.1.44.1, periplasmatic, no gene assigned.
- sulfate [extracellular] <=> sulfate [periplasm]. sulfate diffusion extracellular to periplasm, no gene assigned.
- H+ [periplasm] + sulfate [periplasm] <=> H+ [cytoplasm] + sulfate [cytoplasm]. sulfate transport in via proton symport, periplasmatic, no gene assigned.
- Spermidine [extracellular] <=> Spermidine [periplasm]. Spermidine diffusion extracellular to periplasm, no gene assigned.
- ATP [cytoplasm] + H2O [cytoplasm] + Spermidine [periplasm] => ADP [cytoplasm] + H+ [cytoplasm] + phosphate [cytoplasm] + Spermidine [cytoplasm]. spermidine transport via ABC system, periplasmatic (EC 3.6.3.31), no gene assigned.
- Succinate [extracellular] <=> Succinate [periplasm]. Succinate diffusion extracellular to periplasm, no gene assigned.
- H+ [periplasm] + Succinate [periplasm] <=> H+ [cytoplasm] + Succinate [cytoplasm]. succinate transport via proton symport, periplasmatic, no gene assigned.
- Taurine [extracellular] <=> Taurine [periplasm]. Taurine diffusion extracellular to periplasm, no gene assigned.
- taurocholate [extracellular] <=> taurocholate [periplasm]. Taurocholate diffusion extracellular to periplasm, no gene assigned.
- taurochenodeoxycholate [extracellular] <=> taurochenodeoxycholate [periplasm]. taurochenodeoxycholate diffusion extracellular to periplasm, no gene assigned.
- Taurodeoxycholic acid [extracellular] <=> Taurodeoxycholic acid [periplasm]. Taurodeoxycholic acid diffusion extracellular to periplasm, no gene assigned.
- Thiamin [extracellular] <=> Thiamin [periplasm]. Thiamin diffusion extracellular to periplasm, no gene assigned.
- H+ [cytoplasm] + Thiamin [periplasm] <=> H+ [periplasm] + Thiamin [cytoplasm]. Thiamine Transport in via Proton Antiport, periplasmatic, no gene assigned.
- Thymidine [extracellular] <=> Thymidine [periplasm]. Thymidine diffusion extracellular to periplasm, no gene assigned.
- H+ [periplasm] + Thymidine [periplasm] <=> H+ [cytoplasm] + Thymidine [cytoplasm]. Thymidine Transport in via Proton Symport Reversible, periplasmatic, no gene assigned.
- Urea [extracellular] <=> Urea [periplasm]. Urea diffusion extracellular to periplasm, no gene assigned.
- Urea [periplasm] <=> Urea [cytoplasm]. Urea Transport via Facilitate Diffusion, periplasmatic, no gene assigned.
- L-valine [extracellular] <=> L-valine [periplasm]. L-valine diffusion extracellular to periplasm, no gene assigned.
- H+ [periplasm] + L-valine [periplasm] <=> H+ [cytoplasm] + L-valine [cytoplasm]. L-valine reversible transport via proton symport, periplasmatic, no gene assigned.